AGORA2 Clostridium difficile CD196: Citric acid cycle
Organism: Clostridium difficile CD196
20 reactions and 15 genes.

reaction | equation | compartment | EC | gene rule | PMID
OOR2: 2-oxoglutarate synthase (irreversible) | CO2 + Reduced ferredoxin + Succinyl-CoA -> 2-Oxoglutarate + CoA + Oxidized ferredoxin + H+ | cytosol | - | (645462.11.peg.131 and 645462.11.peg.132 and 645462.11.peg.133) or (645462.11.peg.2189 and 645462.11.peg.2190 and 645462.11.peg.2191) or (645462.11.peg.2418 and 645462.11.peg.2419 and 645462.11.peg.2420) | -
ICDHx: isocitrate dehydrogenase NAD | Isocitrate + NAD+ <-> 2-Oxoglutarate + CO2 + NADH | cytosol | 1.1.1.41 | 645462.3.819_8.peg | -
r0163c: 2-oxoglutarate dehydrogenase | 2-Oxoglutarate + H+ + Thiamine diphosphate -> 3-Carboxy-1-hydroxypropyl-ThPP + CO2 | cytosol | 1.2.4.2 | 645462.3.39_13.peg | -
3CARLPDH: 3-Carboxy-1-hydroxypropyl-ThPP:lipoamide | 3-Carboxy-1-hydroxypropyl-ThPP + lipoamide <-> S-Succinyldihydrolipoamide + Thiamine diphosphate | cytosol | 1.2.4.2 | 645462.3.39_13.peg | -
SUCD4: succinate dehyrdogenase | FADH2 + Ubiquinone-8 <-> FAD + Ubiquinol-8 | cytosol | 1.3.99.1 | - | -
r0556ci: succinyl-CoA:enzyme N6-(dihydrolipoyl)lysine S-succinyltransferase, irreversible | dihydrolipoamide + Succinyl-CoA -> S-Succinyldihydrolipoamide + CoA | cytosol | - | 645462.3.39_13.peg | -
ACONT: Aconitase | Citrate <-> Isocitrate | cytosol | 4.2.1.3 | - | -
ACONTb: aconitase (half-reaction B, Isocitrate hydro-lyase) | cis-Aconitate + H2O <-> Isocitrate | cytosol | 4.2.1.3 | 645462.11.peg.826 | -
ICDHy: Isocitrate Dehydrogenase (NADP) | Isocitrate + NADP+ -> 2-Oxoglutarate + CO2 + NADPH | cytosol | 1.1.1.42 | - | -
ACONTa: aconitase (half-reaction A, Citrate hydro-lyase) | Citrate <-> cis-Aconitate + H2O | cytosol | 4.2.1.3 | 645462.11.peg.826 | -
CITL: Citrate Lyase | Citrate -> Acetate + Oxaloacetate | cytosol | 4.1.3.6 | 645462.11.peg.1654 | -
CS: citrate synthase | Acetyl-CoA + H2O + Oxaloacetate -> Citrate + CoA + H+ | cytosol | 2.3.3.1, 2.3.3.16, 2.3.3.3 | - | -
MDH: Malate Dehydrogenase | L-malate + NAD+ <-> H+ + NADH + Oxaloacetate | cytosol | 1.1.1.299, 1.1.1.37 | - | -
FRD3: fumarate reductase | 2-Demethylmenaquinol 8 + Fumarate -> 2-Demethylmenaquinone 8 + Succinate | cytosol | 1.3.99.1 | - | -
SUCD1: succinate dehydrogenase | FAD + Succinate <-> FADH2 + Fumarate | cytosol | 1.3.5.2 | - | -
FRD7: fumarate reductase | Fumarate + Ubiquinol-8 -> Ubiquinone-8 + Succinate | cytosol | 1.3.99.1 | - | -
SUCDi: succinate dehydrogenase (irreversible) | Ubiquinone-8 + Succinate -> Fumarate + Ubiquinol-8 | cytosol | 1.3.5.2 | - | -
FUM: Fumarase | Fumarate + H2O <-> L-malate | cytosol | 4.2.1.2 | - | -
ME1: malic enzyme (NAD) | L-malate + NAD+ -> CO2 + NADH + Pyruvate | cytosol | 1.1.1.38 | 645462.11.peg.926 | -
PC: pyruvate carboxylase | ATP + Bicarbonate + Pyruvate -> ADP + H+ + Oxaloacetate + phosphate | cytosol | 6.4.1.1 | 645462.11.peg.22 | -